Reactions with no subsystem in Lactiplantibacillus plantarum (part 1 of 2)
Subsystem of Lactobacillus plantarum strain P31 (Tjmoutinho/Lactobacillus), a genome-scale metabolic model of Lactiplantibacillus plantarum. It holds 287 reactions and 248 genes.

reaction | equation | compartment | EC | gene rule | PMID
rxn00390_c: N-Acyl-L-aspartate amidohydrolase | H2O + N-Acyl-L-aspartate <-> L-Aspartate + Carboxylic acid | cytosol | 3.5.1.15 | 1590_._328_._peg_._1825 | -
rxn12637_c: aminopeptidase | H2O + gly-asp-L <-> Glycine + L-Aspartate | cytosol | 3.4.13.18 | 1590_._328_._peg_._2131 or 1590_._328_._peg_._583 | -
rxn12846_c: Gly-Phe aminopeptidase | H2O + Gly-Phe <-> Glycine + L-Phenylalanine | cytosol | 3.4.11.2 | 1590_._328_._peg_._2131 or 1590_._328_._peg_._583 | -
rxn12641_c: aminopeptidase | H2O + L-alanylglycine <-> Glycine + L-Alanine | cytosol | 3.4.13.18 | 1590_._328_._peg_._2131 or 1590_._328_._peg_._583 | -
rxn12847_c: Gly-Try aminopeptidase | H2O + Gly-Tyr <-> Glycine + L-Tyrosine | cytosol | 3.4.11.2 | 1590_._328_._peg_._2131 or 1590_._328_._peg_._583 | -
rxn12646_c: aminopeptidase | H2O + Gly-Gln <-> Glycine + L-Glutamine | cytosol | 3.4.13.18 | 1590_._328_._peg_._2131 or 1590_._328_._peg_._583 | -
rxn12844_c: Gly-Cys aminopeptidase | H2O + Gly-Cys <-> Glycine + L-Cysteine | cytosol | 3.4.11.2 | 1590_._328_._peg_._2131 or 1590_._328_._peg_._583 | -
rxn12634_c: methionyl aminopeptidase | H2O + gly-glu-L <-> L-Glutamate + Glycine | cytosol | - | 1590_._328_._peg_._2131 or 1590_._328_._peg_._583 | -
rxn01210_c: 10-Formyltetrahydrofolate:L-glutamate ligase (ADP-forming) | ATP + L-Glutamate + 10-Formyltetrahydrofolate -> ADP + Phosphate + H+ + 10-Formyl-THF-L-glutamate | cytosol | 6.3.2.12, 6.3.2.17 | (1590_._328_._peg_._1633 or 1590_._328_._peg_._2086) and (1590_._328_._peg_._1633 or 1590_._328_._peg_._2086) | -
rxn12640_c: methionyl aminopeptidase | H2O + ala-L-glu-L <-> L-Glutamate + L-Alanine | cytosol | - | 1590_._328_._peg_._2131 or 1590_._328_._peg_._583 | -
rxn02339_c: 4-Hydroxy-L-glutamate:2-oxoglutarate aminotransferase | 2-Oxoglutarate + 4-Hydroxy-L-glutamate <-> L-Glutamate + 4-Hydroxy-2-oxoglutarate | cytosol | 2.6.1.23 | 1590_._328_._peg_._1743 or 1590_._328_._peg_._1879 or 1590_._328_._peg_._1880 or 1590_._328_._peg_._2705 or 1590_._328_._peg_._2707 or 1590_._328_._peg_._3148 or 1590_._328_._peg_._711 | -
rxn00181_c: ATP:L-glutamate 1-phosphotransferase | ATP + L-Glutamate + H+ <-> ADP + L-Glutamyl 1-phosphate | cytosol | 2.7.2.13 | 1590_._328_._peg_._2234 | -
bio1: GramPositiveBiomass auto biomass | 41.2914 ATP + 0.00793966 NAD + 0.00793966 NADP + 0.00793966 CoA + 0.00793966 FAD + 0.00793966 Pyridoxal phosphate + 0.00793966 S-Adenosyl-L-methionine + 0.261005 L-Glutamate + 0.00793966 Heme + 0.00793966 Mn2+ + 0.409331 Glycine + 0.00793966 Zn2+ + 0.267561 L-Alanine + 0.0424026 GTP + 0.323695 L-Lysine + 0.148326 L-Aspartate + 0.00793966 GSH + 0.00793966 Sulfate + 0.193398 L-Arginine + 0.0261242 CTP + 0.261005 L-Glutamine + 0.216753 L-Serine + 0.00793966 TPP + 0.00793966 Cu2+ + 0.113498 L-Methionine + 0.0282247 UTP + 0.00793966 Ca2+ + 0.0544956 L-Tryptophan + 0.176189 L-Phenylalanine + 41.257 H+ + 0.11104 L-Tyrosine + 0.056954 L-Cysteine + 0.00793966 Tetrahydrofolate + 0.00793966 Cl- + 0.34746 L-Leucine + 0.0149236 dATP + 0.00793966 Putrescine + 0.0819482 L-Histidine + 0.161028 L-Proline + 0.148326 L-Asparagine + 0.00793966 Co2+ + 0.307716 L-Valine + 0.186842 L-Threonine + 0.00793966 Calomide + 0.00793966 10-Formyltetrahydrofolate + 0.00793966 K+ + 0.00793966 Riboflavin + 0.0119513 dGTP + 0.00793966 Mg + 0.00793966 Spermidine + 0.270429 L-Isoleucine + 0.00793966 5-Methyltetrahydrofolate + 0.0119513 dCTP + 0.0149236 TTP + 0.00793966 Siroheme + 0.00180606 Bactoprenyl diphosphate + 0.00793966 Fe2+ + 0.00793966 fe3 + 0.00180606 tcam + 0.00793966 ACP + 0.00793966 2-Demethylmenaquinone 8 + 0.00793966 Menaquinone 8 + 0.00858713 phosphatidylethanolamine dioctadecanoyl + 0.00858713 Phosphatidylglycerol dioctadecanoyl + 0.00793966 Ubiquinone-8 + 0.00180606 Peptidoglycan polymer (n subunits) + 0.00180606 glycerol teichoic acid (n=45), linked, unsubstituted + 0.00180606 glycerol teichoic acid (n=45), linked, D-ala substituted + 0.00180606 glycerol teichoic acid (n=45), linked, glucose substituted + 0.00858713 Diisoheptadecanoylphosphatidylethanolamine + 0.00858713 Dianteisoheptadecanoylphosphatidylethanolamine + 0.00858713 Diisoheptadecanoylphosphatidylglycerol + 0.00858713 Dianteisoheptadecanoylphosphatidylglycerol + 0.00180606 Stearoyllipoteichoic acid (n=24), linked, unsubstituted + 0.00180606 Isoheptadecanoyllipoteichoic acid (n=24), linked, unsubstituted + 0.00180606 Anteisoheptadecanoyllipoteichoic acid (n=24), linked, unsubstituted + 0.00180606 Stearoyllipoteichoic acid (n=24), linked, glucose substituted + 0.00180606 Isoheptadecanoyllipoteichoic acid (n=24), linked, glucose substituted + 0.00180606 Anteisoheptadecanoyllipoteichoic acid (n=24), linked, glucose substituted + 0.00180606 Stearoyllipoteichoic acid (n=24), linked, N-acetyl-D-glucosamine + 0.00180606 Isoheptadecanoyllipoteichoic acid (n=24), linked, N-acetyl-D-glucosamine + 0.00180606 Anteisoheptadecanoyllipoteichoic acid (n=24), linked, N-acetyl-D-glucosamine + 0.00180606 Stearoyllipoteichoic acid (n=24), linked, D-alanine substituted + 0.00180606 Isoheptadecanoyllipoteichoic acid (n=24), linked, D-alanine substituted + 0.00180606 Anteisoheptadecanoyllipoteichoic acid (n=24), linked, D-alanine substituted + 0.00858713 Stearoylcardiolipin (B. subtilis) + 0.00858713 Isoheptadecanoylcardiolipin (B. subtilis) + 0.00858713 Anteisoheptadecanoylcardiolipin (B. subtilis) + Protein biosynthesis + DNA replication + RNA transcription -> 45.354 H2O + 41.257 ADP + 41.2491 Phosphate + 0.184896 PPi + 0.00793966 Dimethylbenzimidazole + 0.00793966 Cobinamide + Biomass + 0.00793966 apo-ACP + 0.00722423 Peptidoglycan polymer (n-1 subunits) | cytosol | - | - | -
rxn10195_c: Teichoic acid (glucose substituted) export | Prenol-45n teichoic acid-glucose substituted + Peptidoglycan polymer (n-1 subunits) <-> H+ + Undecaprenylphosphate + glycerol teichoic acid (n=45), linked, glucose substituted | cytosol | 3.6.3.40 | 1590_._328_._peg_._2500 and 1590_._328_._peg_._2501 | -
rxn10194_c: Teichoic acid (unsubstituted) export | Prenol-45n teichoic acid + Peptidoglycan polymer (n-1 subunits) <-> H+ + Undecaprenylphosphate + glycerol teichoic acid (n=45), linked, unsubstituted | cytosol | 3.6.3.40 | 1590_._328_._peg_._2500 and 1590_._328_._peg_._2501 | -
rxn10196_c: Teichoic acid (D-alanine substituted) export | Prenol-45n teichoic acid-alanine substituted + Peptidoglycan polymer (n-1 subunits) <-> H+ + Undecaprenylphosphate + glycerol teichoic acid (n=45), linked, D-ala substituted | cytosol | 3.6.3.40 | 1590_._328_._peg_._2500 and 1590_._328_._peg_._2501 | -
rxn10199_c: Peptidoglycan subunit synthesis | Undecaprenyl-diphospho-N-acetylmuramoyl--N-acetylglucosamine-L-ala-D-glu-meso-2-6-diaminopimeloyl-D-ala-D-ala + Peptidoglycan polymer (n-1 subunits) <-> Bactoprenyl diphosphate + Peptidoglycan polymer (n subunits) | cytosol | - | 1590_._328_._peg_._2702 or 1590_._328_._peg_._722 | -
rxn12644_c: methionyl aminopeptidase | H2O + ala-L-Thr-L <-> L-Alanine + L-Threonine | cytosol | - | 1590_._328_._peg_._2131 or 1590_._328_._peg_._583 | -
rxn12639_c: aminopeptidase | H2O + Ala-Gln <-> L-Alanine + L-Glutamine | cytosol | 3.4.13.18 | 1590_._328_._peg_._2131 or 1590_._328_._peg_._583 | -
rxn12633_c: aminopeptidase | H2O + ala-L-asp-L <-> L-Alanine + L-Aspartate | cytosol | 3.4.13.18 | 1590_._328_._peg_._2131 or 1590_._328_._peg_._583 | -
rxn12642_c: aminopeptidase | H2O + Ala-His <-> L-Alanine + L-Histidine | cytosol | 3.4.13.18 | 1590_._328_._peg_._2131 or 1590_._328_._peg_._583 | -
rxn12636_c: methionyl aminopeptidase | H2O + H+ + met-L-ala-L <-> L-Alanine + L-Methionine | cytosol | - | 1590_._328_._peg_._2131 or 1590_._328_._peg_._583 | -
rxn12635_c: aminopeptidase | H2O + Gly-Met <-> Glycine + L-Methionine | cytosol | 3.4.13.18 | 1590_._328_._peg_._2131 or 1590_._328_._peg_._583 | -
rxn12845_c: Gly-Leu aminopeptidase | H2O + Gly-Leu <-> Glycine + L-Leucine | cytosol | 3.4.11.2 | 1590_._328_._peg_._2131 or 1590_._328_._peg_._583 | -
rxn03094_c: Glycodeoxycholate amidohydrolase | H2O + Glycodeoxycholate <-> Glycine + Deoxycholate | cytosol | 3.5.1.24 | 1590_._328_._peg_._862 | -
rxn12645_c: methionyl aminopeptidase | H2O + gly-asn-L <-> Glycine + L-Asparagine | cytosol | - | 1590_._328_._peg_._2131 or 1590_._328_._peg_._583 | -
rxn03095_c: Taurodeoxycholate amidohydrolase | H2O + Taurodeoxycholate <-> Taurine + Deoxycholate | cytosol | 3.5.1.24 | 1590_._328_._peg_._862 | -
rxn00859_c: L-Histidinol:NAD+ oxidoreductase | H2O + 2 NAD + L-Histidinol <-> 2 NADH + 3 H+ + L-Histidine | cytosol | 1.1.1.23 | 1590_._328_._peg_._2883 | -
rxn09310_c: thiazole phosphate synthesis | ATP + L-Tyrosine + L-Cysteine + 1-deoxy-D-xylulose5-phosphate -> H2O + CO2 + PPi + AMP + L-Alanine + 2 H+ + 4-Methyl-5--2-phosphoethyl-thiazole + 4-Hydroxy-benzylalcohol | cytosol | - | 1590_._328_._peg_._1067 | -
rxn01816_c: O-Succinyl-L-homoserine succinate-lyase (adding cysteine) | Succinate + H+ + Cystathionine <-> L-Cysteine + O-Succinyl-L-homoserine | cytosol | 2.5.1.48 | 1590_._328_._peg_._1841 | -
rxn06062_c: O-Acylcarnitine acylhydrolase | H2O + O-Acylcarnitine <-> Carboxylic acid + H+ + Carnitine | cytosol | 3.1.1.28 | 1590_._328_._peg_._3110 | -
rxn07056_c: rxn07056 | H2O + Amide <-> NH3 + Carboxylic acid | cytosol | 3.5.1.1, 3.5.1.12, 3.5.1.19 | 1590_._328_._peg_._111 or 1590_._328_._peg_._2892 or 1590_._328_._peg_._300 or 1590_._328_._peg_._420 | -
rxn10298_c: palmitoyl-lipoteichoic acid synthesis (n=24), linked, glucose substituted | 24 UDP-glucose + Palmitoyllipoteichoic acid (n=24), linked, unsubstituted <-> 24 UDP + Palmitoyllipoteichoic acid (n=24), linked, glucose substituted | cytosol | 2.4.1.52 | 1590_._328_._peg_._2532 or 1590_._328_._peg_._2533 or 1590_._328_._peg_._2535 or 1590_._328_._peg_._3076 | -
rxn05457_c: [Acyl-carrier-protein] acetyltransferase | CoA + Myristoyl-ACP <-> Myristoyl-CoA + ACP | cytosol | - | 1590_._328_._peg_._650 | -
rxn05459_c: stearyl-ACP:[acyl-carrier-protein] transferase | CoA + H+ + Octodecanoyl-ACP <-> strcoa + ACP | cytosol | 2.3.1.3 | 1590_._328_._peg_._650 | -
rxn05453_c: 13-methyl-tetra-decanoyl-ACP:[acyl-carrier-protein] transferase | CoA + 2 H+ + 13-methyl-tetra-decanoyl-ACP <-> fa3coa + ACP | cytosol | 2.3.1.0 | 1590_._328_._peg_._650 | -
rxn05358_c: 2-methylbutanoyl-CoA:[acyl-carrier-protein] transferase | 2-Methylbutyryl-CoA + ACP <-> CoA + H+ + 2-methylbutyryl-ACP | cytosol | 2.3.1.0 | 1590_._328_._peg_._650 | -
rxn05359_c: 4-methyl-3-oxo-hexanoyl-ACP:malonyl-[acyl-carrier-protein] C-acyltransferase (decarboxylating) | Malonyl-acyl-carrierprotein- + 2-methylbutyryl-ACP -> CO2 + ACP + 4-methyl-3-oxo-hexanoyl-ACP | cytosol | 2.3.1.0 | (1590_._328_._peg_._2322 or 1590_._328_._peg_._648) and 1590_._328_._peg_._652 | -
rxn05408_c: 2-methylpropionyl-CoA:[acyl-carrier-protein] transferase | Isobutyryl-CoA + ACP <-> CoA + H+ + isobutyryl-ACP | cytosol | 2.3.1.0 | 1590_._328_._peg_._650 | -
rxn05409_c: 2-methylpropionyl-ACP:malonyl-[acyl-carrier-protein] C-acyltransferase (decarboxylating) | Malonyl-acyl-carrierprotein- + isobutyryl-ACP -> CO2 + ACP + 4-methyl-3-oxo-pentanoyl-ACP | cytosol | 2.3.1.0 | (1590_._328_._peg_._2322 or 1590_._328_._peg_._648) and 1590_._328_._peg_._652 | -
rxn05452_c: 14-methyl-hexa-decanoyl-ACP:[acyl-carrier-protein] transferase | CoA + 2 H+ + 14-methyl-hexa-decanoyl-ACP <-> fa12coa + ACP | cytosol | 2.3.1.0 | 1590_._328_._peg_._650 | -
rxn10206_c: anteisoheptadecanoyl-glycerol-3-phosphate O-acyltransferase | Glycerol-3-phosphate + fa12coa -> CoA + 1-anteisoheptadecanoyl-sn-glycerol 3-phosphate | cytosol | 2.3.1.15 | - | -
rxn10215_c: anteisoheptadecanoyl-1-acylglycerol-3-phosphate O-acyltransferase | fa12coa + 1-anteisoheptadecanoyl-sn-glycerol 3-phosphate -> CoA + H+ + 1,2-dianteisoheptadecanoyl-sn-glycerol 3-phosphate | cytosol | 2.3.1.51 | - | -
rxn10221_c: anteisoheptadecanoyl-phosphatidate cytidylyltransferase | CTP + 1,2-dianteisoheptadecanoyl-sn-glycerol 3-phosphate <-> PPi + H+ + CDP-1,2-dianteisoheptadecanoylglycerol | cytosol | 2.7.7.41 | 1590_._328_._peg_._904 | -
rxn10260_c: anteisoheptadecanoyl-CDPdiacylglycerol:sn-glycerol-3-phosphate 3-phosphatidyltransferase | Glycerol-3-phosphate + CDP-1,2-dianteisoheptadecanoylglycerol <-> CMP + Dianteisoheptadecanoylphosphatidylglycerophosphate | cytosol | 2.7.8.5 | 1590_._328_._peg_._1648 | -
rxn10266_c: anteisoheptadecanoyl-Phosphatidylglycerophosphate phosphohydrolase | H2O + Dianteisoheptadecanoylphosphatidylglycerophosphate -> Phosphate + H+ + Dianteisoheptadecanoylphosphatidylglycerol | cytosol | 3.1.3.27 | - | -
rxn10338_c: anteisoheptadecanoyl-cardiolipin synthase | 2 Dianteisoheptadecanoylphosphatidylglycerol -> Glycerol + Anteisoheptadecanoylcardiolipin (B. subtilis) | cytosol | - | - | -
rxn08669_c: Glycerophosphodiester phosphodiesterase (Glycerophosphoglycerol) | H2O + Glycerophosphoglycerol <-> H+ + Glycerol-3-phosphate + Glycerol | cytosol | 3.1.4.46 | 1590_._328_._peg_._2551 or 1590_._328_._peg_._3187 or 1590_._328_._peg_._568 | -
rxn10262_c: isopentadecanoyl-CDPdiacylglycerol:sn-glycerol-3-phosphate 3-phosphatidyltransferase | Glycerol-3-phosphate + CDP-1,2-diisopentadecanoylglycerol <-> CMP + Diisopentadecanoylphosphatidylglycerophosphate | cytosol | 2.7.8.5 | 1590_._328_._peg_._1648 | -
rxn10263_c: anteisopentadecanoyl-CDPdiacylglycerol:sn-glycerol-3-phosphate 3-phosphatidyltransferase | Glycerol-3-phosphate + CDP-1,2-dianteisopentadecanoylglycerol <-> CMP + Dianteisopentadecanoylphosphatidylglycerophosphate | cytosol | 2.7.8.5 | 1590_._328_._peg_._1648 | -
rxn09111_c: Phosphatidylglycerol synthase (n-C16:0) | Glycerol-3-phosphate + CDP-1,2-dihexadecanoylglycerol <-> CMP + Phosphatidylglycerophosphate dihexadecanoyl | cytosol | 2.7.8.5 | 1590_._328_._peg_._1648 | -
rxn09114_c: Phosphatidylglycerol synthase (n-C18:1) | Glycerol-3-phosphate + CDP-1,2-dioctadec-11-enoylglycerol <-> CMP + Phosphatidylglycerophosphate dioctadec-11-enoyl | cytosol | 2.7.8.5 | 1590_._328_._peg_._1648 | -
rxn10264_c: isohexadecanoyl-CDPdiacylglycerol:sn-glycerol-3-phosphate 3-phosphatidyltransferase | Glycerol-3-phosphate + CDP-1,2-diisohexadecanoylglycerol <-> CMP + Diisohexadecanoylphosphatidylglycerophosphate | cytosol | 2.7.8.5 | 1590_._328_._peg_._1648 | -
rxn09113_c: Phosphatidylglycerol synthase (n-C18:0) | Glycerol-3-phosphate + CDP-1,2-dioctadecanoylglycerol <-> CMP + Phosphatidylglycerophosphate dioctadecanoyl | cytosol | 2.7.8.5 | 1590_._328_._peg_._1648 | -
rxn09110_c: Phosphatidylglycerol synthase (n-C14:1) | Glycerol-3-phosphate + CDP-1,2-ditetradec-7-enoylglycerol <-> CMP + Phosphatidylglycerophosphate ditetradec-7-enoyl | cytosol | 2.7.8.5 | 1590_._328_._peg_._1648 | -
rxn09109_c: Phosphatidylglycerol synthase (n-C14:0) | Glycerol-3-phosphate + CDP-1,2-ditetradecanoylglycerol <-> CMP + Phosphatidylglycerophosphate ditetradecanoyl | cytosol | 2.7.8.5 | 1590_._328_._peg_._1648 | -
rxn10259_c: isoheptadecanoyl-CDPdiacylglycerol:sn-glycerol-3-phosphate 3-phosphatidyltransferase | Glycerol-3-phosphate + CDP-1,2-diisoheptadecanoylglycerol <-> CMP + Diisoheptadecanoylphosphatidylglycerophosphate | cytosol | 2.7.8.5 | 1590_._328_._peg_._1648 | -
rxn10265_c: isoheptadecanoyl-Phosphatidylglycerophosphate phosphohydrolase | H2O + Diisoheptadecanoylphosphatidylglycerophosphate -> Phosphate + H+ + Diisoheptadecanoylphosphatidylglycerol | cytosol | 3.1.3.27 | - | -
rxn10337_c: isoheptadecanoyl-cardiolipin synthase | 2 Diisoheptadecanoylphosphatidylglycerol -> Glycerol + Isoheptadecanoylcardiolipin (B. subtilis) | cytosol | - | - | -
rxn10261_c: isotetradecanoyl-CDPdiacylglycerol:sn-glycerol-3-phosphate 3-phosphatidyltransferase | Glycerol-3-phosphate + CDP-1,2-diisotetradecanoylglycerol <-> CMP + Diisotetradecanoylphosphatidylglycerophosphate | cytosol | 2.7.8.5 | 1590_._328_._peg_._1648 | -
rxn09108_c: Phosphatidylglycerol synthase (n-C12:0) | Glycerol-3-phosphate + CDP-1,2-didodecanoylglycerol <-> CMP + Phosphatidylglycerophosphate didodecanoyl | cytosol | 2.7.8.5 | 1590_._328_._peg_._1648 | -
rxn09112_c: Phosphatidylglycerol synthase (n-C16:1) | Glycerol-3-phosphate + CDP-1,2-dihexadec-9-enoylglycerol <-> CMP + Phosphatidylglycerophosphate dihexadec-9-enoyl | cytosol | 2.7.8.5 | 1590_._328_._peg_._1648 | -
rxn08822_c: Lysophospholipase L2 (2-acylglycerophosphotidate, n-C18:0) | 2 H+ + Glycerol-3-phosphate + ocdca -> H2O + 2-octadecanoyl-sn-glycerol 3-phosphate | cytosol | 3.1.1.5 | - | -
rxn09128_c: Phospholipase A1 (phosphatidate, n-C18:0) (periplasm) | H+ + ocdca + 2-octadecanoyl-sn-glycerol 3-phosphate -> H2O + 1,2-dioctadecanoyl-sn-glycerol 3-phosphate | cytosol | 3.1.1.32 | - | -
rxn08311_c: CDP-diacylglycerol synthetase (n-C18:0) | CTP + 1,2-dioctadecanoyl-sn-glycerol 3-phosphate <-> PPi + H+ + CDP-1,2-dioctadecanoylglycerol | cytosol | 2.7.7.41 | 1590_._328_._peg_._904 | -
rxn09067_c: Phosphatidate phosphatase (n-C18:0) | H2O + 1,2-dioctadecanoyl-sn-glycerol 3-phosphate -> Phosphate + H+ + 1,2-Diacyl-sn-glycerol dioctadecanoyl | cytosol | 3.1.3.4 | - | -
rxn10282_c: stearoyl-UDP-glucosyltransferase (monoglucosyl) | UDP-glucose + 1,2-Diacyl-sn-glycerol dioctadecanoyl -> UDP + Monoglucosyl-1,2 distearoylglycerol | cytosol | - | - | -
rxn10273_c: stearoyl-UDP-glucosyltransferase (diglucosyl) | UDP-glucose + Monoglucosyl-1,2 distearoylglycerol -> UDP + Diglucosyl-1,2 distearoylglycerol | cytosol | - | - | -
rxn10291_c: stearoyl-lipoteichoic acid synthesis (n=24), linked, unsubstituted | 24 CDPglycerol + Diglucosyl-1,2 distearoylglycerol -> 24 CMP + 24 H+ + Stearoyllipoteichoic acid (n=24), linked, unsubstituted | cytosol | 2.7.8.12 | - | -
rxn10300_c: stearoyl-lipoteichoic acid synthesis (n=24), linked, glucose substituted | 24 UDP-glucose + Stearoyllipoteichoic acid (n=24), linked, unsubstituted <-> 24 UDP + Stearoyllipoteichoic acid (n=24), linked, glucose substituted | cytosol | 2.4.1.52 | 1590_._328_._peg_._2532 or 1590_._328_._peg_._2533 or 1590_._328_._peg_._2535 or 1590_._328_._peg_._3076 | -
rxn10318_c: stearoyl-lipoteichoic acid synthesis (n=24), unlinked, D-alanine substituted | 24 ATP + 24 D-Alanine + Stearoyllipoteichoic acid (n=24), linked, unsubstituted -> 24 PPi + 24 AMP + 48 H+ + Stearoyllipoteichoic acid (n=24), linked, D-alanine substituted | cytosol | - | 1590_._328_._peg_._874 | -
rxn10309_c: stearoyl-lipoteichoic acid synthesis (n=24), linked, N-acetylglucosamine substituted | 24 UDP-N-acetylglucosamine + Stearoyllipoteichoic acid (n=24), linked, unsubstituted -> 24 UDP + Stearoyllipoteichoic acid (n=24), linked, N-acetyl-D-glucosamine | cytosol | 2.7.8.- | - | -
rxn10205_c: isoheptadecanoyl-glycerol-3-phosphate O-acyltransferase | Glycerol-3-phosphate + fa11coa -> CoA + 1-isoheptadecanoyl-sn-glycerol 3-phosphate | cytosol | 2.3.1.15 | - | -
rxn10214_c: isoheptadecanoyl-1-acylglycerol-3-phosphate O-acyltransferase | fa11coa + 1-isoheptadecanoyl-sn-glycerol 3-phosphate -> CoA + H+ + 1,2-diisoheptadecanoyl-sn-glycerol 3-phosphate | cytosol | 2.3.1.51 | - | -
rxn10220_c: isoheptadecanoyl-phosphatidate cytidylyltransferase | CTP + 1,2-diisoheptadecanoyl-sn-glycerol 3-phosphate <-> PPi + H+ + CDP-1,2-diisoheptadecanoylglycerol | cytosol | 2.7.7.41 | 1590_._328_._peg_._904 | -
rxn10226_c: isoheptadecanoyl-CDPdiacylglycerol-serine O-phosphatidyltransferase | L-Serine + CDP-1,2-diisoheptadecanoylglycerol -> CMP + 2 H+ + Diisoheptadecanoylphosphatidylserine | cytosol | 2.7.8.8 | - | -
rxn10232_c: isoheptadecanoyl-phosphatidylserine decarboxylase | 2 H+ + Diisoheptadecanoylphosphatidylserine -> CO2 + Diisoheptadecanoylphosphatidylethanolamine | cytosol | 4.1.1.65 | - | -
rxn10238_c: isoheptadecanoyl-phosphatidic acid phosphatase | H2O + 1,2-diisoheptadecanoyl-sn-glycerol 3-phosphate -> Phosphate + H+ + 1,2-Diisoheptadecanoyl-sn-glycerol | cytosol | 3.1.3.4 | - | -
rxn10283_c: isoheptadecanoyl-UDP-glucosyltransferase (monoglucosyl) | UDP-glucose + 1,2-Diisoheptadecanoyl-sn-glycerol -> UDP + Monoglucosyl-1,2 diisoheptadecanoylglycerol | cytosol | - | - | -
rxn10274_c: isoheptadecanoyl-UDP-glucosyltransferase (diglucosyl) | UDP-glucose + Monoglucosyl-1,2 diisoheptadecanoylglycerol -> UDP + Diglucosyl-1,2 diisoheptadecanoylglycerol | cytosol | - | - | -
rxn10292_c: isoheptadecanoyl-lipoteichoic acid synthesis (n=24), linked, unsubstituted | 24 CDPglycerol + Diglucosyl-1,2 diisoheptadecanoylglycerol -> 24 CMP + 24 H+ + Isoheptadecanoyllipoteichoic acid (n=24), linked, unsubstituted | cytosol | 2.7.8.12 | - | -
rxn10301_c: isoheptadecanoyl-lipoteichoic acid synthesis (n=24), linked, glucose substituted | 24 UDP-glucose + Isoheptadecanoyllipoteichoic acid (n=24), linked, unsubstituted <-> 24 UDP + Isoheptadecanoyllipoteichoic acid (n=24), linked, glucose substituted | cytosol | 2.4.1.52 | 1590_._328_._peg_._2532 or 1590_._328_._peg_._2533 or 1590_._328_._peg_._2535 or 1590_._328_._peg_._3076 | -
rxn10319_c: isoheptadecanoyl-lipoteichoic acid synthesis (n=24), unlinked, D-alanine substituted | 24 ATP + 24 D-Alanine + Isoheptadecanoyllipoteichoic acid (n=24), linked, unsubstituted -> 24 PPi + 24 AMP + 48 H+ + Isoheptadecanoyllipoteichoic acid (n=24), linked, D-alanine substituted | cytosol | - | 1590_._328_._peg_._874 | -
rxn10310_c: isoheptadecanoyl-lipoteichoic acid synthesis (n=24), linked, N-acetylglucosamine substituted | 24 UDP-N-acetylglucosamine + Isoheptadecanoyllipoteichoic acid (n=24), linked, unsubstituted -> 24 UDP + Isoheptadecanoyllipoteichoic acid (n=24), linked, N-acetyl-D-glucosamine | cytosol | 2.7.8.- | - | -
rxn10227_c: anteisoheptadecanoyl-CDPdiacylglycerol-serine O-phosphatidyltransferase | L-Serine + CDP-1,2-dianteisoheptadecanoylglycerol -> CMP + 2 H+ + Dianteisoheptadecanoylphosphatidylserine | cytosol | 2.7.8.8 | - | -
rxn10233_c: anteisoheptadecanoyl-phosphatidylserine decarboxylase | 2 H+ + Dianteisoheptadecanoylphosphatidylserine -> CO2 + Dianteisoheptadecanoylphosphatidylethanolamine | cytosol | 4.1.1.65 | - | -
rxn10239_c: anteisoheptadecanoyl-phosphatidic acid phosphatase | H2O + 1,2-dianteisoheptadecanoyl-sn-glycerol 3-phosphate -> Phosphate + H+ + 1,2-Dianteisoheptadecanoyl-sn-glycerol | cytosol | 3.1.3.4 | - | -
rxn10284_c: anteisoheptadecanoyl-UDP-glucosyltransferase (monoglucosyl) | UDP-glucose + 1,2-Dianteisoheptadecanoyl-sn-glycerol -> UDP + Monoglucosyl-1,2 dianteisoheptadecanoylglycerol | cytosol | - | - | -
rxn10275_c: anteisoheptadecanoyl-UDP-glucosyltransferase (diglucosyl) | UDP-glucose + Monoglucosyl-1,2 dianteisoheptadecanoylglycerol -> UDP + Diglucosyl-1,2 dianteisoheptadecanoylglycerol | cytosol | - | - | -
rxn10293_c: anteisoheptadecanoyl-lipoteichoic acid synthesis (n=24), linked, unsubstituted | 24 CDPglycerol + Diglucosyl-1,2 dianteisoheptadecanoylglycerol -> 24 CMP + 24 H+ + Anteisoheptadecanoyllipoteichoic acid (n=24), linked, unsubstituted | cytosol | 2.7.8.12 | - | -
rxn10302_c: anteisoheptadecanoyl-lipoteichoic acid synthesis (n=24), linked, glucose substituted | 24 UDP-glucose + Anteisoheptadecanoyllipoteichoic acid (n=24), linked, unsubstituted <-> 24 UDP + Anteisoheptadecanoyllipoteichoic acid (n=24), linked, glucose substituted | cytosol | 2.4.1.52 | 1590_._328_._peg_._2532 or 1590_._328_._peg_._2533 or 1590_._328_._peg_._2535 or 1590_._328_._peg_._3076 | -
rxn10320_c: anteisoheptadecanoyl-lipoteichoic acid synthesis (n=24), unlinked, D-alanine substituted | 24 ATP + 24 D-Alanine + Anteisoheptadecanoyllipoteichoic acid (n=24), linked, unsubstituted -> 24 PPi + 24 AMP + 48 H+ + Anteisoheptadecanoyllipoteichoic acid (n=24), linked, D-alanine substituted | cytosol | - | 1590_._328_._peg_._874 | -
rxn10311_c: anteisoheptadecanoyl-lipoteichoic acid synthesis (n=24), linked, N-acetylglucosamine substituted | 24 UDP-N-acetylglucosamine + Anteisoheptadecanoyllipoteichoic acid (n=24), linked, unsubstituted -> 24 UDP + Anteisoheptadecanoyllipoteichoic acid (n=24), linked, N-acetyl-D-glucosamine | cytosol | 2.7.8.- | - | -
rxn05451_c: 12-methyl-tetra-decanoyl-ACP:[acyl-carrier-protein] transferase | CoA + 2 H+ + 12-methyl-tetra-decanoyl-ACP <-> fa4coa + ACP | cytosol | 2.3.1.0 | 1590_._328_._peg_._650 | -
rxn05455_c: 12-methyl-tridecanoyl-ACP:[acyl-carrier-protein] transferase | CoA + 2 H+ + 12-methyl-tridecanoyl-ACP <-> fa1coa + ACP | cytosol | 2.3.1.0 | 1590_._328_._peg_._650 | -
rxn05454_c: 15-methyl-hexa-decanoyl-ACP:[acyl-carrier-protein] transferase | CoA + 2 H+ + 15-methyl-hexa-decanoyl-ACP <-> fa11coa + ACP | cytosol | 2.3.1.0 | 1590_._328_._peg_._650 | -
rxn05456_c: 14-methyl-pentadecanoyl-ACP:[acyl-carrier-protein] transferase | CoA + 2 H+ + 14-methyl-pentadecanoyl-ACP <-> fa6coa + ACP | cytosol | 2.3.1.0 | 1590_._328_._peg_._650 | -
rxn05383_c: 3-methylbutanoyl-CoA:[acyl-carrier-protein] transferase | Isovaleryl-CoA + ACP <-> CoA + H+ + isovaleryl-ACP | cytosol | 2.3.1.0 | 1590_._328_._peg_._650 | -
rxn05384_c: 3-methylbutanoyl-ACP:malonyl-[acyl-carrier-protein] C-acyltransferase (decarboxylating) | Malonyl-acyl-carrierprotein- + isovaleryl-ACP -> CO2 + ACP + 5-methyl-3-oxo-hexanoyl-ACP | cytosol | 2.3.1.0 | (1590_._328_._peg_._2322 or 1590_._328_._peg_._648) and 1590_._328_._peg_._652 | -
rxn05385_c: 5-methyl-3-oxo-hexanoyl-ACP:NADP+ oxidoreductase | NADPH + H+ + 5-methyl-3-oxo-hexanoyl-ACP -> NADP + 5-methyl-3-hydroxy-hexanoyl-ACP | cytosol | 1.1.1.0 | - | -
rxn05386_c: 5-methyl-3-hydroxy-hexanoyl-ACP hydro-lyase | 5-methyl-3-hydroxy-hexanoyl-ACP -> H2O + 5-methyl-trans-hex-2-enoyl-ACP | cytosol | 4.2.1.0 | - | -
rxn05439_c: 5-methyl-trans-hex-2-enoyl-ACP:NAD+ oxidoreductase (A-specific) | NADH + H+ + 5-methyl-trans-hex-2-enoyl-ACP -> NAD + 5-methyl-hexanoyl-ACP | cytosol | 1.3.1.0 | 1590_._328_._peg_._658 | -
rxn05388_c: 5-methyl-hexanoyl-ACP:malonyl-[acyl-carrier-protein] C-acyltransferase (decarboxylating) | Malonyl-acyl-carrierprotein- + 5-methyl-hexanoyl-ACP -> CO2 + ACP + 7-methyl-3-oxo-octanoyl-ACP | cytosol | 2.3.1.0 | (1590_._328_._peg_._2322 or 1590_._328_._peg_._648) and 1590_._328_._peg_._652 | -
rxn05389_c: 7-methyl-3-oxo-octanoyl-ACP:NADP+ oxidoreductase | NADPH + H+ + 7-methyl-3-oxo-octanoyl-ACP -> NADP + 7-methyl-3-hydroxy-octanoyl-ACP | cytosol | 1.1.1.0 | - | -
rxn05390_c: 7-methyl-3-hydroxy-octanoyl-ACP hydro-lyase | 7-methyl-3-hydroxy-octanoyl-ACP -> H2O + 7-methyl-trans-oct-2-enoyl-ACP | cytosol | 4.2.1.0 | - | -
rxn05440_c: 7-methyl-trans-oct-2-enoyl-ACP:NAD+ oxidoreductase (A-specific) | NADH + H+ + 7-methyl-trans-oct-2-enoyl-ACP -> NAD + 7-methyl-octanoyl-ACP | cytosol | 1.3.1.0 | 1590_._328_._peg_._658 | -
rxn05392_c: 7-methyl-octanoyl-ACP:malonyl-[acyl-carrier-protein] C-acyltransferase (decarboxylating) | Malonyl-acyl-carrierprotein- + 7-methyl-octanoyl-ACP -> CO2 + ACP + 9-methyl-3-oxo-decanoyl-ACP | cytosol | 2.3.1.0 | (1590_._328_._peg_._2322 or 1590_._328_._peg_._648) and 1590_._328_._peg_._652 | -
rxn05393_c: 9-methyl-3-oxo-decanoyl-ACP:NADP+ oxidoreductase | NADPH + H+ + 9-methyl-3-oxo-decanoyl-ACP -> NADP + 9-methyl-3-hydroxy-decanoyl-ACP | cytosol | 1.1.1.0 | - | -
rxn05394_c: 9-methyl-3-hydroxy-decanoyl-ACP hydro-lyase | 9-methyl-3-hydroxy-decanoyl-ACP -> H2O + 9-methyl-trans-dec-2-enoyl-ACP | cytosol | 4.2.1.0 | - | -
rxn05441_c: 9-methyl-trans-dec-2-enoyl-ACP:NAD+ oxidoreductase (A-specific) | NADH + H+ + 9-methyl-trans-dec-2-enoyl-ACP -> NAD + 9-methyl-decanoyl-ACP | cytosol | 1.3.1.0 | 1590_._328_._peg_._658 | -
rxn05396_c: 9-methyl-decanoyl-ACP:malonyl-[acyl-carrier-protein] C-acyltransferase (decarboxylating) | Malonyl-acyl-carrierprotein- + 9-methyl-decanoyl-ACP -> CO2 + ACP + 11-methyl-3-oxo-dodecanoyl-ACP | cytosol | 2.3.1.0 | (1590_._328_._peg_._2322 or 1590_._328_._peg_._648) and 1590_._328_._peg_._652 | -
rxn05397_c: 11-methyl-3-oxo-dodecanoyl-ACP:NADP+ oxidoreductase | NADPH + H+ + 11-methyl-3-oxo-dodecanoyl-ACP -> NADP + 11-methyl-3-hydroxy-dodecanoyl-ACP | cytosol | 1.1.1.0 | - | -
rxn05398_c: 11-methyl-3-hydroxy-dodecanoyl-ACP hydro-lyase | 11-methyl-3-hydroxy-dodecanoyl-ACP -> H2O + 11-methyl-trans-dodec-2-enoyl-ACP | cytosol | 4.2.1.0 | - | -
rxn05442_c: 11-methyl-trans-dodec-2-enoyl-ACP:NAD+ oxidoreductase (A-specific) | NADH + H+ + 11-methyl-trans-dodec-2-enoyl-ACP -> NAD + 11-methyl-dodecanoyl-ACP | cytosol | 1.3.1.0 | 1590_._328_._peg_._658 | -
rxn05400_c: 11-methyl-dodecanoyl-ACP:malonyl-[acyl-carrier-protein] C-acyltransferase (decarboxylating) | Malonyl-acyl-carrierprotein- + 11-methyl-dodecanoyl-ACP -> CO2 + ACP + 13-methyl-3-oxo-tetra-decanoyl-ACP | cytosol | 2.3.1.0 | (1590_._328_._peg_._2322 or 1590_._328_._peg_._648) and 1590_._328_._peg_._652 | -
rxn05401_c: 13-methyl-3-oxo-tetra-decanoyl-ACP:NADP+ oxidoreductase | NADPH + H+ + 13-methyl-3-oxo-tetra-decanoyl-ACP -> NADP + 13-methyl-3-hydroxy-tetra-decanoyl-ACP | cytosol | 1.1.1.0 | - | -
rxn05402_c: 13-methyl-3-hydroxy-tetra-decanoyl-ACP hydro-lyase | 13-methyl-3-hydroxy-tetra-decanoyl-ACP -> H2O + 13-methyl-trans-tetra-dec-2-enoyl-ACP | cytosol | 4.2.1.0 | - | -
rxn05443_c: 13-methyl-trans-tetra-dec-2-enoyl-ACP:NAD+ oxidoreductase (A-specific) | NADH + H+ + 13-methyl-trans-tetra-dec-2-enoyl-ACP -> NAD + 13-methyl-tetra-decanoyl-ACP | cytosol | 1.3.1.0 | 1590_._328_._peg_._658 | -
rxn05404_c: 13-methyl-tetra-decanoyl-ACP:malonyl-[acyl-carrier-protein] C-acyltransferase (decarboxylating) | Malonyl-acyl-carrierprotein- + 13-methyl-tetra-decanoyl-ACP -> CO2 + ACP + 15-methyl-3-oxo-hexa-decanoyl-ACP | cytosol | 2.3.1.0 | (1590_._328_._peg_._2322 or 1590_._328_._peg_._648) and 1590_._328_._peg_._652 | -
rxn05405_c: 15-methyl-3-oxo-hexa-decanoyl-ACP:NADP+ oxidoreductase | NADPH + H+ + 15-methyl-3-oxo-hexa-decanoyl-ACP -> NADP + 15-methyl-3-hydroxy-hexa-decanoyl-ACP | cytosol | 1.1.1.0 | - | -
rxn05406_c: 15-methyl-3-hydroxy-hexa-decanoyl-ACP hydro-lyase | 15-methyl-3-hydroxy-hexa-decanoyl-ACP -> H2O + 15-methyl-trans-hexa-dec-2-enoyl-ACP | cytosol | 4.2.1.0 | - | -
rxn05444_c: 15-methyl-trans-hexa-dec-2-enoyl-ACP:NAD+ oxidoreductase (A-specific) | NADH + H+ + 15-methyl-trans-hexa-dec-2-enoyl-ACP -> NAD + 15-methyl-hexa-decanoyl-ACP | cytosol | 1.3.1.0 | 1590_._328_._peg_._658 | -
rxn05360_c: 4-methyl-3-oxo-hexanoyl-ACP:NADP+ oxidoreductase | NADPH + H+ + 4-methyl-3-oxo-hexanoyl-ACP -> NADP + 4-methyl-3-hydroxy-hexanoyl-ACP | cytosol | 1.1.1.0 | - | -
rxn05361_c: 4-methyl-3-hydroxy-hexanoyl-ACP hydro-lyase | 4-methyl-3-hydroxy-hexanoyl-ACP -> H2O + 4-methyl-trans-hex-2-enoyl-ACP | cytosol | 4.2.1.0 | - | -
rxn05433_c: 4-methyl-trans-hex-2-enoyl-ACP:NAD+ oxidoreductase (A-specific) | NADH + H+ + 4-methyl-trans-hex-2-enoyl-ACP -> NAD + 4-methyl-hexanoyl-ACP | cytosol | 1.3.1.0 | 1590_._328_._peg_._658 | -
rxn05363_c: 4-methyl-hexanoyl-ACP:malonyl-[acyl-carrier-protein] C-acyltransferase (decarboxylating) | Malonyl-acyl-carrierprotein- + 4-methyl-hexanoyl-ACP -> CO2 + ACP + 6-methyl-3-oxo-octanoyl-ACP | cytosol | 2.3.1.0 | (1590_._328_._peg_._2322 or 1590_._328_._peg_._648) and 1590_._328_._peg_._652 | -
rxn05364_c: 6-methyl-3-oxo-octanoyl-ACP:NADP+ oxidoreductase | NADPH + H+ + 6-methyl-3-oxo-octanoyl-ACP -> NADP + 6-methyl-3-hydroxy-octanoyl-ACP | cytosol | 1.1.1.0 | - | -
rxn05365_c: 6-methyl-3-hydroxy-octanoyl-ACP hydro-lyase | 6-methyl-3-hydroxy-octanoyl-ACP -> H2O + 6-methyl-trans-oct-2-enoyl-ACP | cytosol | 4.2.1.0 | - | -
rxn05434_c: 6-methyl-trans-oct-2-enoyl-ACP:NAD+ oxidoreductase (A-specific) | NADH + H+ + 6-methyl-trans-oct-2-enoyl-ACP -> NAD + 6-methyl-octanoyl-ACP | cytosol | 1.3.1.0 | 1590_._328_._peg_._658 | -
rxn05367_c: 6-methyl-octanoyl-ACP:malonyl-[acyl-carrier-protein] C-acyltransferase (decarboxylating) | Malonyl-acyl-carrierprotein- + 6-methyl-octanoyl-ACP -> CO2 + ACP + 8-methyl-3-oxo-decanoyl-ACP | cytosol | 2.3.1.0 | (1590_._328_._peg_._2322 or 1590_._328_._peg_._648) and 1590_._328_._peg_._652 | -
rxn05368_c: 8-methyl-3-oxo-decanoyl-ACP:NADP+ oxidoreductase | NADPH + H+ + 8-methyl-3-oxo-decanoyl-ACP -> NADP + 8-methyl-3-hydroxy-decanoyl-ACP | cytosol | 1.1.1.0 | - | -
rxn05369_c: 8-methyl-3-hydroxy-decanoyl-ACP hydro-lyase | 8-methyl-3-hydroxy-decanoyl-ACP -> H2O + 8-methyl-trans-dec-2-enoyl-ACP | cytosol | 4.2.1.0 | - | -
rxn05435_c: 8-methyl-trans-dec-2-enoyl-ACP:NAD+ oxidoreductase (A-specific) | NADH + H+ + 8-methyl-trans-dec-2-enoyl-ACP -> NAD + 8-methyl-decanoyl-ACP | cytosol | 1.3.1.0 | 1590_._328_._peg_._658 | -
rxn05371_c: 8-methyl-decanoyl-ACP:malonyl-[acyl-carrier-protein] C-acyltransferase (decarboxylating) | Malonyl-acyl-carrierprotein- + 8-methyl-decanoyl-ACP -> CO2 + ACP + 10-methyl-3-oxo-dodecanoyl-ACP | cytosol | 2.3.1.0 | (1590_._328_._peg_._2322 or 1590_._328_._peg_._648) and 1590_._328_._peg_._652 | -
rxn05372_c: 10-methyl-3-oxo-dodecanoyl-ACP:NADP+ oxidoreductase | NADPH + H+ + 10-methyl-3-oxo-dodecanoyl-ACP -> NADP + 10-methyl-3-hydroxy-dodecanoyl-ACP | cytosol | 1.1.1.0 | - | -
rxn05373_c: 10-methyl-3-hydroxy-dodecanoyl-ACP hydro-lyase | 10-methyl-3-hydroxy-dodecanoyl-ACP -> H2O + 10-methyl-trans-dodec-2-enoyl-ACP | cytosol | 4.2.1.0 | - | -
rxn05436_c: 10-methyl-trans-dodec-2-enoyl-ACP:NAD+ oxidoreductase (A-specific) | NADH + H+ + 10-methyl-trans-dodec-2-enoyl-ACP -> NAD + 10-methyl-dodecanoyl-ACP | cytosol | 1.3.1.0 | 1590_._328_._peg_._658 | -
rxn05375_c: 10-methyl-dodecanoyl-ACP:malonyl-[acyl-carrier-protein] C-acyltransferase (decarboxylating) | Malonyl-acyl-carrierprotein- + 10-methyl-dodecanoyl-ACP -> CO2 + ACP + 12-methyl-3-oxo-tetra-decanoyl-ACP | cytosol | 2.3.1.0 | (1590_._328_._peg_._2322 or 1590_._328_._peg_._648) and 1590_._328_._peg_._652 | -
rxn05376_c: 12-methyl-3-oxo-tetra-decanoyl-ACP:NADP+ oxidoreductase | NADPH + H+ + 12-methyl-3-oxo-tetra-decanoyl-ACP -> NADP + 12-methyl-3-hydroxy-tetra-decanoyl-ACP | cytosol | 1.1.1.0 | - | -
rxn05377_c: 12-methyl-3-hydroxy-tetra-decanoyl-ACP hydro-lyase | 12-methyl-3-hydroxy-tetra-decanoyl-ACP -> H2O + 12-methyl-trans-tetra-dec-2-enoyl-ACP | cytosol | 4.2.1.0 | - | -
rxn05437_c: 12-methyl-trans-tetra-dec-2-enoyl-ACP:NAD+ oxidoreductase (A-specific) | NADH + H+ + 12-methyl-trans-tetra-dec-2-enoyl-ACP -> NAD + 12-methyl-tetra-decanoyl-ACP | cytosol | 1.3.1.0 | 1590_._328_._peg_._658 | -